ecModel (SysBioChalmers/EnzymeConstrained_humanModels): Glycosphingolipid biosynthesis-ganglio series
Organism: Homo sapiens
65 reactions and 17 genes.

reaction | equation | compartment | EC | gene rule | PMID
HMR_0815No1: (No1) | LacCer pool [cytosol] + UDP-N-acetyl-D-galactosamine [cytosol] + 3.0418e-08 prot_Q00973 [extracellular] => GA2 [cytosol] + H+ [cytosol] + UDP [cytosol] | several | - | B4GALNT1 | -
HMR_0816No1: (No1) | GA2 [cytosol] + UDP-galactose [cytosol] + 5.4616e-08 prot_O96024 [extracellular] => GA1 [cytosol] + H+ [cytosol] + UDP [cytosol] | several | - | B3GALT4 | -
arm_HMR_0817: (arm) | CMP-N-acetylneuraminate + GA1 => pmet_HMR_0817 | cytosol | - | ST3GAL1 or ST3GAL4 or ST3GAL2 | -
HMR_0817No1: (No1) | 8.6806e-06 prot_Q11201 [extracellular] + pmet_HMR_0817 [cytosol] => CMP [cytosol] + GM1b [cytosol] + H+ [cytosol] | several | - | ST3GAL1 | -
HMR_0822No1: (No1) | CMP-N-acetylneuraminate [cytosol] + GM1b [cytosol] + 0.00047081 prot_O15466 [extracellular] => CMP [cytosol] + GD1c [cytosol] + H+ [cytosol] | several | - | ST8SIA5 | -
arm_HMR_0823: (arm) | CMP-N-acetylneuraminate + GM1b => pmet_HMR_0823 | cytosol | - | ST6GALNAC4 or ST6GALNAC6 or ST6GALNAC3 | -
HMR_0823No1: (No1) | 0.00047081 prot_Q9H4F1 [extracellular] + pmet_HMR_0823 [cytosol] => CMP [cytosol] + GD1a [cytosol] + H+ [cytosol] | several | - | ST6GALNAC4 | -
arm_HMR_0838: (arm) | GD1a + H2O => pmet_HMR_0838 | cytosol | - | NEU3 or NEU1 | -
HMR_0838No1: (No1) | 1.2077e-05 prot_Q9UQ49 [extracellular] + pmet_HMR_0838 [cytosol] => GM1 [cytosol] + N-acetylneuraminate [cytosol] | several | - | NEU3 | -
arm_HMR_0837: (arm) | CMP-N-acetylneuraminate + GM1 => pmet_HMR_0837 | cytosol | - | ST3GAL1 or ST3GAL4 or ST3GAL2 | -
HMR_0837No1: (No1) | 8.6806e-06 prot_Q11201 [extracellular] + pmet_HMR_0837 [cytosol] => CMP [cytosol] + GD1a [cytosol] | several | - | ST3GAL1 | -
HMR_0839No1: (No1) | CMP-N-acetylneuraminate [cytosol] + GD1a [cytosol] + 0.00047081 prot_O15466 [extracellular] => CMP [cytosol] + GT1a [cytosol] + H+ [cytosol] | several | - | ST8SIA5 | -
HMR_0854No1: (No1) | CMP-N-acetylneuraminate [cytosol] + GT1a [cytosol] + 0.016033 prot_Q92185 [extracellular] => CMP [cytosol] + GQ1b [cytosol] + H+ [cytosol] | several | - | ST8SIA1 | -
arm_HMR_0847: (arm) | GQ1b + H2O => pmet_HMR_0847 | cytosol | - | NEU3 or NEU1 | -
HMR_0847No1: (No1) | 1.2077e-05 prot_Q9UQ49 [extracellular] + pmet_HMR_0847 [cytosol] => GT1b [cytosol] + N-acetylneuraminate [cytosol] | several | - | NEU3 | -
arm_HMR_0845: (arm) | GT1b + H2O => pmet_HMR_0845 | cytosol | - | NEU3 or NEU1 | -
HMR_0845No1: (No1) | 1.2077e-05 prot_Q9UQ49 [extracellular] + pmet_HMR_0845 [cytosol] => GD1b [cytosol] + N-acetylneuraminate [cytosol] | several | - | NEU3 | -
arm_HMR_0844: (arm) | CMP-N-acetylneuraminate + GD1b => pmet_HMR_0844 | cytosol | - | ST3GAL1 or ST3GAL4 or ST3GAL2 | -
HMR_0844No1: (No1) | 8.6806e-06 prot_Q11201 [extracellular] + pmet_HMR_0844 [cytosol] => CMP [cytosol] + GT1b [cytosol] + H+ [cytosol] | several | - | ST3GAL1 | -
HMR_0846No1: (No1) | CMP-N-acetylneuraminate [cytosol] + GT1b [cytosol] + 0.00047081 prot_O15466 [extracellular] => CMP [cytosol] + GQ1b [cytosol] + H+ [cytosol] | several | - | ST8SIA5 | -
HMR_0848No1: (No1) | CMP-N-acetylneuraminate [cytosol] + GT1b [cytosol] + 0.00047081 prot_Q969X2 [extracellular] => CMP [cytosol] + GQ1balpha [cytosol] + H+ [cytosol] | several | - | ST6GALNAC6 | -
HMR_0844No2: (No2) | 0.00047081 prot_Q11206 [extracellular] + pmet_HMR_0844 [cytosol] => CMP [cytosol] + GT1b [cytosol] + H+ [cytosol] | several | - | ST3GAL4 | -
HMR_0844No3: (No3) | 8.6806e-06 prot_Q16842 [extracellular] + pmet_HMR_0844 [cytosol] => CMP [cytosol] + GT1b [cytosol] + H+ [cytosol] | several | - | ST3GAL2 | -
HMR_0845No2: (No2) | 1.2077e-05 prot_Q99519 [extracellular] + pmet_HMR_0845 [cytosol] => GD1b [cytosol] + N-acetylneuraminate [cytosol] | several | - | NEU1 | -
HMR_0847No2: (No2) | 1.2077e-05 prot_Q99519 [extracellular] + pmet_HMR_0847 [cytosol] => GT1b [cytosol] + N-acetylneuraminate [cytosol] | several | - | NEU1 | -
HMR_0853No1: (No1) | CMP-N-acetylneuraminate [cytosol] + GD1a [cytosol] + 0.016033 prot_Q92185 [extracellular] => CMP [cytosol] + GT1b [cytosol] + H+ [cytosol] | several | - | ST8SIA1 | -
HMR_0837No2: (No2) | 0.00047081 prot_Q11206 [extracellular] + pmet_HMR_0837 [cytosol] => CMP [cytosol] + GD1a [cytosol] | several | - | ST3GAL4 | -
HMR_0837No3: (No3) | 8.6806e-06 prot_Q16842 [extracellular] + pmet_HMR_0837 [cytosol] => CMP [cytosol] + GD1a [cytosol] | several | - | ST3GAL2 | -
HMR_0852No1: (No1) | CMP-N-acetylneuraminate [cytosol] + GM1 [cytosol] + 0.016033 prot_Q92185 [extracellular] => CMP [cytosol] + GD1b [cytosol] | several | - | ST8SIA1 | -
HMR_0838No2: (No2) | 1.2077e-05 prot_Q99519 [extracellular] + pmet_HMR_0838 [cytosol] => GM1 [cytosol] + N-acetylneuraminate [cytosol] | several | - | NEU1 | -
HMR_0823No2: (No2) | 0.00047081 prot_Q969X2 [extracellular] + pmet_HMR_0823 [cytosol] => CMP [cytosol] + GD1a [cytosol] + H+ [cytosol] | several | - | ST6GALNAC6 | -
HMR_0823No3: (No3) | 0.00047081 prot_Q8NDV1 [extracellular] + pmet_HMR_0823 [cytosol] => CMP [cytosol] + GD1a [cytosol] + H+ [cytosol] | several | - | ST6GALNAC3 | -
HMR_0817No2: (No2) | 0.00047081 prot_Q11206 [extracellular] + pmet_HMR_0817 [cytosol] => CMP [cytosol] + GM1b [cytosol] + H+ [cytosol] | several | - | ST3GAL4 | -
HMR_0817No3: (No3) | 8.6806e-06 prot_Q16842 [extracellular] + pmet_HMR_0817 [cytosol] => CMP [cytosol] + GM1b [cytosol] + H+ [cytosol] | several | - | ST3GAL2 | -
HMR_0820No1: (No1) | CMP-N-acetylneuraminate [cytosol] + GA1 [cytosol] + 0.45929 prot_Q9UNP4 [extracellular] => CMP [cytosol] + GM1 [cytosol] | several | - | ST3GAL5 | -
arm_HMR_0821: (arm) | GA2 + H2O => pmet_HMR_0821 | cytosol | - | HEXB or HEXD or HEXA | -
HMR_0821No1: (No1) | 2.0032e-07 prot_P07686 [extracellular] + pmet_HMR_0821 [cytosol] => LacCer pool [cytosol] + N-acetylgalactosamine [cytosol] | several | - | HEXB | -
HMR_0824No1: (No1) | CMP-N-acetylneuraminate [cytosol] + LacCer pool [cytosol] + 0.45929 prot_Q9UNP4 [extracellular] => CMP [cytosol] + GM3 [cytosol] + H+ [cytosol] | several | - | ST3GAL5 | -
arm_HMR_0825: (arm) | GM3 + H2O => pmet_HMR_0825 | cytosol | - | NEU3 or NEU1 | -
HMR_0825No1: (No1) | 1.2077e-05 prot_Q9UQ49 [extracellular] + pmet_HMR_0825 [cytosol] => LacCer pool [cytosol] + N-acetylneuraminate [cytosol] | several | - | NEU3 | -
HMR_0825No2: (No2) | 1.2077e-05 prot_Q99519 [extracellular] + pmet_HMR_0825 [cytosol] => LacCer pool [cytosol] + N-acetylneuraminate [cytosol] | several | - | NEU1 | -
HMR_0827No1: (No1) | GM3 [cytosol] + UDP-N-acetyl-D-galactosamine [cytosol] + 3.0418e-08 prot_Q00973 [extracellular] => GM2 [cytosol] + UDP [cytosol] | several | - | B4GALNT1 | -
arm_HMR_0828: (arm) | GM2 + H2O => pmet_HMR_0828 | cytosol | - | HEXB or HEXD or HEXA | -
HMR_0828No1: (No1) | 2.0032e-07 prot_P07686 [extracellular] + pmet_HMR_0828 [cytosol] => GM3 [cytosol] + N-acetylgalactosamine [cytosol] | several | - | HEXB | -
HMR_0841No1: (No1) | CMP-N-acetylneuraminate [cytosol] + GM3 [cytosol] + 0.016033 prot_Q92185 [extracellular] => CMP [cytosol] + GD3 [cytosol] + H+ [cytosol] | several | - | ST8SIA1 | -
HMR_0842No1: (No1) | GD3 [cytosol] + UDP-N-acetyl-D-galactosamine [cytosol] + 3.0418e-08 prot_Q00973 [extracellular] => GD2 [cytosol] + H+ [cytosol] + UDP [cytosol] | several | - | B4GALNT1 | -
HMR_0843No1: (No1) | GD2 [cytosol] + UDP-galactose [cytosol] + 5.4616e-08 prot_O96024 [extracellular] => GD1b [cytosol] + H+ [cytosol] + UDP [cytosol] | several | - | B3GALT4 | -
arm_HMR_0855: (arm) | CMP-N-acetylneuraminate + GD3 => pmet_HMR_0855 | cytosol | - | ST8SIA5 or ST8SIA1 | -
HMR_0855No1: (No1) | 0.00047081 prot_O15466 [extracellular] + pmet_HMR_0855 [cytosol] => CMP [cytosol] + GT3 [cytosol] + H+ [cytosol] | several | - | ST8SIA5 | -
HMR_0856No1: (No1) | GT3 [cytosol] + UDP-N-acetyl-D-galactosamine [cytosol] + 3.0418e-08 prot_Q00973 [extracellular] => GT2 [cytosol] + H+ [cytosol] + UDP [cytosol] | several | - | B4GALNT1 | -
HMR_0857No1: (No1) | GT2 [cytosol] + UDP-galactose [cytosol] + 5.4616e-08 prot_O96024 [extracellular] => GT1c [cytosol] + H+ [cytosol] + UDP [cytosol] | several | - | B3GALT4 | -
HMR_0858No1: (No1) | CMP-N-acetylneuraminate [cytosol] + GT1c [cytosol] + 0.00047081 prot_Q9UJ37 [extracellular] => CMP [cytosol] + GQ1c [cytosol] + H+ [cytosol] | several | - | ST6GALNAC2 | -
HMR_0855No2: (No2) | 0.016033 prot_Q92185 [extracellular] + pmet_HMR_0855 [cytosol] => CMP [cytosol] + GT3 [cytosol] + H+ [cytosol] | several | - | ST8SIA1 | -
HMR_0828No2: (No2) | 2.0032e-07 prot_Q8WVB3 [extracellular] + pmet_HMR_0828 [cytosol] => GM3 [cytosol] + N-acetylgalactosamine [cytosol] | several | - | HEXD | -
HMR_0828No3: (No3) | 2.0032e-07 prot_P06865 [extracellular] + pmet_HMR_0828 [cytosol] => GM3 [cytosol] + N-acetylgalactosamine [cytosol] | several | - | HEXA | -
HMR_0829No1: (No1) | GM2 [cytosol] + UDP-galactose [cytosol] + 5.4616e-08 prot_O96024 [extracellular] => GM1 [cytosol] + UDP [cytosol] | several | - | B3GALT4 | -
arm_HMR_0850: (arm) | GM2 + H2O => pmet_HMR_0850 | cytosol | - | NEU3 or NEU1 | -
HMR_0850No1: (No1) | 1.2077e-05 prot_Q9UQ49 [extracellular] + pmet_HMR_0850 [cytosol] => GA2 [cytosol] + N-acetylneuraminate [cytosol] | several | - | NEU3 | -
arm_HMR_0849: (arm) | CMP-N-acetylneuraminate + GA2 => pmet_HMR_0849 | cytosol | - | ST6GALNAC2 or ST3GAL5 | -
HMR_0849No1: (No1) | 0.00047081 prot_Q9UJ37 [extracellular] + pmet_HMR_0849 [cytosol] => CMP [cytosol] + GM2 [cytosol] | several | - | ST6GALNAC2 | -
HMR_0851No1: (No1) | CMP-N-acetylneuraminate [cytosol] + GM2 [cytosol] + 0.016033 prot_Q92185 [extracellular] => CMP [cytosol] + GD2 [cytosol] | several | - | ST8SIA1 | -
HMR_0849No2: (No2) | 0.45929 prot_Q9UNP4 [extracellular] + pmet_HMR_0849 [cytosol] => CMP [cytosol] + GM2 [cytosol] | several | - | ST3GAL5 | -
HMR_0850No2: (No2) | 1.2077e-05 prot_Q99519 [extracellular] + pmet_HMR_0850 [cytosol] => GA2 [cytosol] + N-acetylneuraminate [cytosol] | several | - | NEU1 | -
HMR_0821No2: (No2) | 2.0032e-07 prot_Q8WVB3 [extracellular] + pmet_HMR_0821 [cytosol] => LacCer pool [cytosol] + N-acetylgalactosamine [cytosol] | several | - | HEXD | -
HMR_0821No3: (No3) | 2.0032e-07 prot_P06865 [extracellular] + pmet_HMR_0821 [cytosol] => LacCer pool [cytosol] + N-acetylgalactosamine [cytosol] | several | - | HEXA | -